A KEGG organism pathway
Organism: Hathewaya histolytica (Prokaryotes > Bacteria > Clostridia > Hathewaya)
Projected from a reference pathway through KEGG orthologs, so not all of it need apply to this organism.
Only part of this genome's gene assignments is listed here.

## Reaction sequence 1
Step 1: alpha-D-Glucose => alpha-D-Glucose 6-phosphate. ATP + alpha-D-Glucose <=> ADP + alpha-D-Glucose 6-phosphate (R01786, EC 2.7.1.2). Catalysed by glucokinase: glcK (NCTC503_00359).
Step 2: alpha-D-Glucose 6-phosphate <=> D-Fructose 6-phosphate (R13199, EC 5.3.1.9). Catalysed by glucose-6-phosphate isomerase: pgi (NCTC503_02137).
Step 3: D-Fructose 6-phosphate => D-Fructose 1,6-bisphosphate. ATP + D-Fructose 6-phosphate <=> ADP + D-Fructose 1,6-bisphosphate (R00756, EC 2.7.1.11). Catalysed by 6-phosphofructokinase 1: pfkA (NCTC503_00445).
Step 4: D-Fructose 1,6-bisphosphate <=> Glycerone phosphate + D-Glyceraldehyde 3-phosphate (R01068, EC 4.1.2.13). Catalysed by fructose-bisphosphate aldolase, class II: fba (NCTC503_00645).
Step 5: Glycerone phosphate <=> D-Glyceraldehyde 3-phosphate. D-Glyceraldehyde 3-phosphate <=> Glycerone phosphate (R01015, EC 5.3.1.1). Catalysed by triosephosphate isomerase (TIM): tpiA (NCTC503_00678).
Step 6: D-Glyceraldehyde 3-phosphate <=> 3-Phospho-D-glyceroyl phosphate. D-Glyceraldehyde 3-phosphate + Orthophosphate + NAD+ <=> 3-Phospho-D-glyceroyl phosphate + NADH + H+ (R01061, EC 1.2.1.12). Catalysed by glyceraldehyde 3-phosphate dehydrogenase (phosphorylating): gap_1 (NCTC503_00661), gap_2 (NCTC503_00676).
Step 7: 3-Phospho-D-glyceroyl phosphate <=> 3-Phospho-D-glycerate. ATP + 3-Phospho-D-glycerate <=> ADP + 3-Phospho-D-glyceroyl phosphate (R01512, EC 2.7.2.3). Catalysed by phosphoglycerate kinase: pgk (NCTC503_00677).
Step 8: 3-Phospho-D-glycerate <=> 2-Phospho-D-glycerate. 2-Phospho-D-glycerate <=> 3-Phospho-D-glycerate (R01518, EC 5.4.2.11, 5.4.2.12). Catalysed by 2,3-bisphosphoglycerate-dependent phosphoglycerate mutase: NCTC503_00723; 2,3-bisphosphoglycerate-independent phosphoglycerate mutase: gpmI (NCTC503_00679).
Step 9: 2-Phospho-D-glycerate <=> Phosphoenolpyruvate. 2-Phospho-D-glycerate <=> Phosphoenolpyruvate + H2O (R00658, EC 4.2.1.11). Catalysed by enolase 1/2/3: eno (NCTC503_00680).
Step 10: Phosphoenolpyruvate => Pyruvate. ATP + Pyruvate <=> ADP + Phosphoenolpyruvate (R00200, EC 2.7.1.40). Catalysed by pyruvate kinase: pykA (NCTC503_00446).

## Reaction sequence 2
Step 1: D-Fructose 6-phosphate + D-Glyceraldehyde 3-phosphate <=> D-Erythrose 4-phosphate + D-Xylulose 5-phosphate (R01067, EC 2.2.1.1). Catalysed by transketolase: tkt (NCTC503_02090).
Step 2: D-Erythrose 4-phosphate + D-Fructose 6-phosphate <=> Sedoheptulose 7-phosphate + D-Glyceraldehyde 3-phosphate. Sedoheptulose 7-phosphate + D-Glyceraldehyde 3-phosphate <=> D-Erythrose 4-phosphate + D-Fructose 6-phosphate (R08575, EC 2.2.1.2). Catalysed by transaldolase: tal (NCTC503_00222).
Step 3: Sedoheptulose 7-phosphate + D-Glyceraldehyde 3-phosphate <=> D-Ribose 5-phosphate + D-Xylulose 5-phosphate (R01641, EC 2.2.1.1). Catalysed by transketolase: tkt.
Step 4: D-Xylulose 5-phosphate <=> D-Ribulose 5-phosphate. D-Ribulose 5-phosphate <=> D-Xylulose 5-phosphate (R01529, EC 5.1.3.1). Catalysed by ribulose-phosphate 3-epimerase: rpe (NCTC503_01538).
Step 5: D-Ribulose 5-phosphate <=> D-Ribose 5-phosphate. D-Ribose 5-phosphate <=> D-Ribulose 5-phosphate (R01056, EC 5.3.1.6). Catalysed by ribose 5-phosphate isomerase B: rpiB (NCTC503_02269).

## Reaction sequence 3
Step 1: Glycine + Lipoylprotein <=> [Protein]-S8-aminomethyldihydrolipoyllysine + CO2 (R03425, EC 1.4.4.2). Catalysed by glycine cleavage system P protein (glycine dehydrogenase) subunit 1: gcvPA (NCTC503_02564); glycine cleavage system P protein (glycine dehydrogenase) subunit 2: gcvPB (NCTC503_02563).
Step 2: [Protein]-S8-aminomethyldihydrolipoyllysine + Tetrahydrofolate <=> Dihydrolipoylprotein + 5,10-Methylenetetrahydrofolate + Ammonia (R04125, EC 2.1.2.10). Catalysed by glycine cleavage system T protein (aminomethyltransferase): gcvT (NCTC503_02566).
Step 3: Dihydrolipoylprotein => Lipoylprotein. Dihydrolipoylprotein + NAD+ <=> Lipoylprotein + NADH + H+ (R03815, EC 1.8.1.4). Catalysed by dihydrolipoyl dehydrogenase: lpdA (NCTC503_00419).
Step 4: From the substrate of step 2: Glycine + Tetrahydrofolate => Ammonia + 5,10-Methylenetetrahydrofolate. Glycine + Tetrahydrofolate + NAD+ <=> 5,10-Methylenetetrahydrofolate + Ammonia + CO2 + NADH + H+ (R01221, EC 1.4.1.27). Catalysed by glycine cleavage system P protein (glycine dehydrogenase) subunit 1: gcvPA; glycine cleavage system P protein (glycine dehydrogenase) subunit 2: gcvPB; dihydrolipoyl dehydrogenase: lpdA; glycine cleavage system T protein (aminomethyltransferase): gcvT; glycine cleavage system H protein: gcvH1 (NCTC503_02565).

## Reaction sequence 4 (genes listed for only part of it)
Step 1: Pyruvate + Thiamin diphosphate => 2-(alpha-Hydroxyethyl)thiamine diphosphate. Reaction R00014.
Step 2: 2-(alpha-Hydroxyethyl)thiamine diphosphate + Enzyme N6-(lipoyl)lysine => [Dihydrolipoyllysine-residue acetyltransferase] S-acetyldihydrolipoyllysine + Thiamin diphosphate. Reaction R03270.
Step 3: [Dihydrolipoyllysine-residue acetyltransferase] S-acetyldihydrolipoyllysine => Acetyl-CoA + Enzyme N6-(dihydrolipoyl)lysine. Reaction R02569.
* Alternative to steps 1-3: Pyruvate => Acetyl-CoA. Pyruvate + CoA + NAD+ <=> Acetyl-CoA + CO2 + NADH + H+ (R00209, EC 1.2.1.104). Catalysed by dihydrolipoyl dehydrogenase: lpdA. Alternatively: 2 Reduced ferredoxin + Acetyl-CoA + CO2 + 2 H+ <=> 2 Oxidized ferredoxin + Pyruvate + CoA (R01196, EC 1.2.7.1). Catalysed by pyruvate-ferredoxin/flavodoxin oxidoreductase: porA (NCTC503_01088). Alternatively: Pyruvate + CoA + Oxidized flavodoxin <=> Acetyl-CoA + CO2 + Reduced flavodoxin (R10866, EC 1.2.8.1). Catalysed by pyruvate-ferredoxin/flavodoxin oxidoreductase: porA.
Step 4: Enzyme N6-(dihydrolipoyl)lysine => Enzyme N6-(lipoyl)lysine. Enzyme N6-(dihydrolipoyl)lysine + NAD+ <=> Enzyme N6-(lipoyl)lysine + NADH + H+ (R07618, EC 1.8.1.4). Catalysed by dihydrolipoyl dehydrogenase: lpdA.

## Reaction sequence 5
Step 1: L-Serine => O-Acetyl-L-serine. L-Serine + Acetyl-CoA <=> O-Acetyl-L-serine + CoA (R00586, EC 2.3.1.30). Catalysed by serine O-acetyltransferase: cysE (NCTC503_01917).
Step 2: O-Acetyl-L-serine + Hydrogen sulfide => L-Cysteine. O-Acetyl-L-serine + Hydrogen sulfide <=> L-Cysteine + Acetate (R00897, EC 2.5.1.47). Catalysed by cysteine synthase: cysK1 (NCTC503_00277), mccA (NCTC503_00810).

## Reaction sequence 6
Step 1: Acetyl-CoA <=> Acetyl phosphate. Acetyl-CoA + Orthophosphate <=> CoA + Acetyl phosphate (R00230, EC 2.3.1.8). Catalysed by phosphate acetyltransferase: eutD (NCTC503_01527); putative phosphotransacetylase: pduL_1 (NCTC503_00606), pduL_2 (NCTC503_01825).
Step 2: Acetyl phosphate <=> Acetate. ATP + Acetate <=> ADP + Acetyl phosphate (R00315, EC 2.7.2.1). Catalysed by acetate kinase: ackA (NCTC503_01526).

## Further reactions
* Acetyl-CoA => Malonyl-CoA. ATP + Acetyl-CoA + HCO3- <=> ADP + Orthophosphate + Malonyl-CoA (R00742, EC 6.4.1.2). Catalysed by acetyl-CoA carboxylase, biotin carboxylase subunit: accC_2 (NCTC503_02677); acetyl-CoA carboxylase carboxyl transferase subunit alpha: accA (NCTC503_02675); acetyl-CoA carboxylase carboxyl transferase subunit beta: accD (NCTC503_02676); acetyl-CoA carboxylase biotin carboxyl carrier protein: accB_1 (NCTC503_02149), accB_2 (NCTC503_02679).
* Fumarate <=> (S)-Malate. (S)-Malate <=> Fumarate + H2O (R01082, EC 4.2.1.2). Catalysed by fumarate hydratase subunit alpha: fumA (NCTC503_02396); fumarate hydratase subunit beta: fumB (NCTC503_02395).
* D-Erythrose 4-phosphate + Glycerone phosphate => Sedoheptulose 1,7-bisphosphate. Sedoheptulose 1,7-bisphosphate <=> Glycerone phosphate + D-Erythrose 4-phosphate (R01829, EC 4.1.2.13). Catalysed by fructose-bisphosphate aldolase, class II: fba.
* Pyruvate => Phosphoenolpyruvate. ATP + Pyruvate + Orthophosphate <=> AMP + Phosphoenolpyruvate + Diphosphate (R00206, EC 2.7.9.1). Catalysed by pyruvate, orthophosphate dikinase: ppdK (NCTC503_01628).
* Glycine => L-Serine. 5,10-Methylenetetrahydrofolate + Glycine + H2O <=> Tetrahydrofolate + L-Serine (R00945, EC 2.1.2.1). Catalysed by glycine hydroxymethyltransferase: glyA (NCTC503_02562).
* (S)-Malate <=> Pyruvate. (S)-Malate + NAD+ <=> Pyruvate + CO2 + NADH + H+ (R00214, EC 1.1.1.38). Catalysed by malate dehydrogenase (oxaloacetate-decarboxylating): maeB (NCTC503_02223).
* CO2 <=> CO. CO + H2O + 2 Oxidized ferredoxin <=> CO2 + 2 Reduced ferredoxin + 2 H+ (R07157, EC 1.2.7.4). Catalysed by anaerobic carbon-monoxide dehydrogenase iron sulfur subunit: cooF (NCTC503_01566); anaerobic carbon-monoxide dehydrogenase catalytic subunit: cooS1 (NCTC503_01567).
* Formate + Tetrahydrofolate => 10-Formyltetrahydrofolate. Tetrahydrofolate + Formate + ATP <=> ADP + Orthophosphate + 10-Formyltetrahydrofolate (R00943, EC 6.3.4.3). Catalysed by formate--tetrahydrofolate ligase: fhs (NCTC503_02496).
* 10-Formyltetrahydrofolate => 5,10-Methenyltetrahydrofolate. 5,10-Methenyltetrahydrofolate + H2O <=> 10-Formyltetrahydrofolate + H+ (R01655, EC 3.5.4.9). Catalysed by methylenetetrahydrofolate dehydrogenase (NADP+) / methenyltetrahydrofolate cyclohydrolase: folD (NCTC503_01196); methenyltetrahydrofolate cyclohydrolase: fchA (NCTC503_01987).
* 5,10-Methenyltetrahydrofolate => 5,10-Methylenetetrahydrofolate. 5,10-Methylenetetrahydrofolate + NADP+ <=> 5,10-Methenyltetrahydrofolate + NADPH (R01220, EC 1.5.1.5). Catalysed by methylenetetrahydrofolate dehydrogenase (NADP+) / methenyltetrahydrofolate cyclohydrolase: folD.
* Dimethylamine => 2-(Methylthio)ethanesulfonate. Dimethylamine + Coenzyme M <=> 2-(Methylthio)ethanesulfonate + Methylamine (R09999, EC 2.1.1.247, 2.1.1.249). Catalysed by dimethylamine corrinoid protein: metH (NCTC503_00346).
* Oxaloacetate => Phosphoenolpyruvate. ATP + Oxaloacetate <=> ADP + Phosphoenolpyruvate + CO2 (R00341, EC 4.1.1.49). Catalysed by phosphoenolpyruvate carboxykinase (ATP): pck (NCTC503_02118).
* D-Ribose 5-phosphate <=> 5-Phospho-alpha-D-ribose 1-diphosphate. ATP + D-Ribose 5-phosphate <=> AMP + 5-Phospho-alpha-D-ribose 1-diphosphate (R01049, EC 2.7.6.1). Catalysed by ribose-phosphate pyrophosphokinase: prsA_2 (NCTC503_02525).
* L-Glutamate => L-threo-3-Methylaspartate. L-threo-3-Methylaspartate <=> L-Glutamate (R00262, EC 5.4.99.1). Catalysed by methylaspartate mutase sigma subunit: mutS_4 (NCTC503_02400); methylaspartate mutase epsilon subunit: mutE (NCTC503_02398).
* 2-Oxoglutarate => Succinyl-CoA. 2-Oxoglutarate + CoA + NAD+ <=> Succinyl-CoA + CO2 + NADH + H+ (R08549, EC 1.2.1.105). Catalysed by dihydrolipoyl dehydrogenase: lpdA.
* alpha-D-Glucose 6-phosphate <=> beta-D-Fructose 6-phosphate (R02740, EC 5.3.1.9). Catalysed by glucose-6-phosphate isomerase: pgi.
* L-Serine => Ammonia + Pyruvate. L-Serine <=> Pyruvate + Ammonia (R00220, EC 4.3.1.17). Catalysed by L-serine dehydratase: sdhB (NCTC503_00567), sdaAA (NCTC503_00649).
* Ammonia => Carbamoyl phosphate. ATP + Ammonia + HCO3- <=> ADP + Carbamoyl phosphate + H2O (R00150, EC 2.7.2.2). Catalysed by carbamate kinase: arcC (NCTC503_00225).

This pathway is Carbon metabolism - Hathewaya histolytica.
KEGG pathway hhw01200
Class: Pathway map

Carbon metabolism is the most basic aspect of life. This map presents an overall view of central carbon metabolism, where the number of carbons is shown for each compound denoted by a circle, excluding a cofactor (CoA, CoM, THF, or THMPT) that is replaced by an asterisk. The map contains carbon utilization pathways of glycolysis (map00010), pentose phosphate pathway (map00030), and citrate cycle (map00020), and six known carbon fixation pathways (map00710 and map00720) as well as some pathways of methane metabolism (map00680). The six carbon fixation pathways are: (1) reductive pentose phosphate cycle (Calvin cycle) in plants and cyanobacteria that perform oxygenic photosynthesis, (2) reductive citrate cycle in photosynthetic green sulfur bacteria and some chemolithoautotrophs, (3) 3-hydroxypropionate bi-cycle in photosynthetic green nonsulfur bacteria, two variants of 4-hydroxybutyrate pathways in Crenarchaeota called (4) hydroxypropionate-hydroxybutyrate cycle and (5) dicarboxylate-hydroxybutyrate cycle, and (6) reductive acetyl-CoA pathway in methanogenic bacteria.

## Modules complete in this genome
* Cysteine biosynthesis, serine => cysteine (M00021)
* Glycolysis, core module involving three-carbon compounds (M00002)
* PRPP biosynthesis, ribose-5P => PRPP (M00005)
* Glycolysis (Embden-Meyerhof pathway), glucose => pyruvate (M00001)
* Pentose phosphate pathway, non-oxidative phase, fructose-6P => ribose-5P (M00007)
* Glycine cleavage system (M00621)
* Phosphate acetyltransferase-acetate kinase pathway, acetyl-CoA => acetate (M00579)
* Pyruvate oxidation, pyruvate => acetyl-CoA (M00307)
